Polyprenyl Metabolism in an organism or community that the file does not name
Subsystem of SRR9275076.asm1 (Gibbons-Lab/2021_microbiome_course_data), a genome-scale metabolic model of an organism or community that the file does not name. It holds 8 reactions and 3 genes.
The model file names no subsystems; reactions are grouped by the subsystem or pathway that their identifiers have in BiGG, VMH, KEGG or MetaCyc, so a group may be only a fragment of its pathway.

1. HMEDS
   2-C-methyl-D-erythritol 2,4-cyclodiphosphate + 2 Reduced ferredoxin → 2 Oxidized ferredoxin + H2O + Hmbpp c  (cytosol)
   Genes: k141_15_5

2. HMEDR
   2 H+ + Hmbpp c + Nicotinamide adenine dinucleotide - reduced → H2O + Isopentenyl diphosphate + Nicotinamide adenine dinucleotide  (cytosol)
   Genes: k141_27_112

3. DCPDPS
   Farnesyl diphosphate + 7 Isopentenyl diphosphate → (E,E,E,E,E,E,E,Z,Z) Decaprenyl diphosphate + 7 Diphosphate  (cytosol)
   MetaNetX MNXR97190

4. UDPDPS2
   (E,E,E,E,E,E,E,Z,Z) Decaprenyl diphosphate + Isopentenyl diphosphate + H+ → Diphosphate + Undecaprenyl diphosphate  (cytosol)
   Genes: k141_15_2
   MetaNetX MNXR105053

5. Decaprenyl synthase (DPPS), EC 2.5.1.91
   Farnesyl diphosphate + 7 Isopentenyl diphosphate → All trans Decaprenyl diphosphate + 7 Diphosphate  (cytosol)
   Genes: k141_15_2
   Rhea 27802, 27803; KEGG R09249; MetaNetX MNXR97778

6. Undecaprenyl-diphosphate synthase (UDPDPS)
   All trans Decaprenyl diphosphate + Isopentenyl diphosphate + H+ → Diphosphate + Undecaprenyl diphosphate  (cytosol)
   Genes: k141_15_2
   MetaNetX MNXR105052

7. IPDPUDCT
   Geranylgeranyl diphosphate + 7 Isopentenyl diphosphate + H+ → 7 Diphosphate + Undecaprenyl diphosphate  (cytosol)
   Genes: k141_15_2

8. 2C-methyl-D-erythritol 2,4 cyclodiphosphate dehydratase (MECDPDH)
   2-C-methyl-D-erythritol 2,4-cyclodiphosphate + H+ → 1-hydroxy-2-methyl-2-(E)-butenyl 4-diphosphate + H2O  (cytosol)
   Genes: k141_15_5
   MetaNetX MNXR101447